Glycine, serine and threonine metabolism in Shewanella oneidensis MR-1
Subsystem of Luo2022 - iLJ1162-genome-scale metabolic network Shewanella oneidensis MR-1 (matthew169169/aivc), a genome-scale metabolic model of Shewanella oneidensis MR-1. It holds 70 reactions and 43 genes.
The model file names no subsystems; reactions are grouped by the subsystem or pathway that their identifiers have in BiGG, VMH, KEGG or MetaCyc, so a group may be only a fragment of its pathway.

1. ATP:(R)-glycerate 3-phosphotransferase (rxn01102_c0_EXP_1), EC 2.7.1.31
   ATP + Glycerate => ADP + H+ + 3-Phosphoglycerate  (cytosol)
   Genes: G_SO_0505

2. 3-Phospho-D-glycerate:NAD+ 2-oxidoreductase (rxn01101_c0_EXP_1), EC 1.1.1.95
   NAD + 3-Phosphoglycerate => NADH + H+ + 3-Phosphonooxypyruvate  (cytosol)
   Genes: G_SO_3631

3. 3-Phosphoserine:2-oxoglutarate aminotransferase (rxn02914_c0), EC 2.6.1.52
   L-Glutamate + 3-Phosphonooxypyruvate => 2-Oxoglutarate + phosphoserine  (cytosol)
   Genes: G_SO_2410

4. O phospho L serine phosphohydrolase (rxn00420_c0), EC 3.1.3.3
   H2O + phosphoserine => Phosphate + L-Serine  (cytosol)
   Genes: G_SO_1223

5. L-serine ammonia-lyase (rxn00165_c0), EC 4.3.1.19
   L-Serine => NH3 + Pyruvate  (cytosol)
   Genes: G_SO_2248

6. L-Serine:pyruvate aminotransferase (rxn00422_c0), EC 2.6.1.51
   Pyruvate + L-Serine => L-Alanine + Hydroxypyruvate  (cytosol)
   Genes: G_SO_4343

7. L_Serine_pyruvate_aminotransferase_c0 (reversible) (rxn00422_c0_REV), EC 2.6.1.51
   L-Alanine + Hydroxypyruvate => Pyruvate + L-Serine  (cytosol)
   Genes: G_SO_4343

8. L-2-Amino-3-hydroxypropionic acid racemase (rxn00425_c0), EC 5.1.1.18
   L-Serine => D-Serine  (cytosol)

9. L-2-Amino-3-hydroxypropionic acid racemase (reversible) (rxn00425_c0_REV), EC 5.1.1.18
   D-Serine => L-Serine  (cytosol)

10. 5_10_Methylenetetrahydrofolate_glycine_hydroxymethyltransferase_c0 (reversible) (rxn00692_c0_REV), EC 2.1.2.1
   L-Serine + Tetrahydrofolate => H2O + Glycine + 5-10-Methylenetetrahydrofolate  (cytosol)
   Genes: G_SO_3471

11. Acetyl CoA glycine C acetyltransferase (rxn00274_c0), EC 2.3.1.37
   Acetyl-CoA + Glycine => CoA + L-2-Amino-acetoacetate  (cytosol)
   Genes: G_SO_4674

12. Acetyl_CoA_glycine_C_acetyltransferase_c0 (reversible) (rxn00274_c0_REV), EC 2.3.1.37
   CoA + L-2-Amino-acetoacetate => Acetyl-CoA + Glycine  (cytosol)
   Genes: G_SO_4674

13. L-Arginine:glycine amidinotransferase (rxn00404_c0), EC 2.1.4.1
   Glycine + L-Arginine => Ornithine + Glycocyamine  (cytosol)
   Genes: G_SO_3546

14. L_Arginine_glycine_amidinotransferase_c0 (reversible) (rxn00404_c0_REV), EC 2.1.4.1
   Ornithine + Glycocyamine => Glycine + L-Arginine  (cytosol)
   Genes: G_SO_3546

15. L_threonine_acetaldehyde_lyase_glycine_forming_c0 (reversible) (rxn00541_c0_REV), EC 4.1.2.5
   Glycine + Acetaldehyde => L-Threonine  (cytosol)
   Genes: G_SO_3338

16. L threonine acetaldehyde lyase glycine forming (rxn00541_c0), EC 4.1.2.5
   L-Threonine => Glycine + Acetaldehyde  (cytosol)
   Genes: G_SO_3338

17. 5,10-Methylenetetrahydrofolate:glycine hydroxymethyltransferase (rxn00692_c0), EC 2.1.2.1
   H2O + Glycine + 5-10-Methylenetetrahydrofolate => L-Serine + Tetrahydrofolate  (cytosol)
   Genes: G_SO_3471

18. L serine hydro lyase adding 1 C indol 3 ylglycerol 3 phosphate L tryptophan and glyceraldehyde 3 phosphate forming (rxn01964_c0), EC 4.2.1.20
   L-Serine + Indoleglycerol phosphate => H2O + L-Tryptophan + Glyceraldehyde3-phosphate  (cytosol)
   Genes: G_SO_3024 and G_SO_3023 and G_SO_2587 and G_SO_4208

19. CDPdiacylglycerol:L-serine 3-O-phosphatidyltransferase (rxn06044_c0), EC 2.7.8.8
   L-Serine + CDP-diacylglycerol => CMP + H+ + ps_BS  (cytosol)
   Genes: G_SO_2390

20. (reversible) (rxn06044_c0_REV), EC 2.7.8.8
   CMP + H+ + ps_BS => L-Serine + CDP-diacylglycerol  (cytosol)
   Genes: G_SO_2390

21. S aminomethyldihydrolipoylprotein 6S tetrahydrofolate aminomethyltransferase ammonia forming (rxn06600_c0_EXP_1), EC 2.1.2.10
   Tetrahydrofolate + S-Aminomethyldihydrolipoylprotein => NH3 + 5-10-Methylenetetrahydrofolate + Dihydrolipolprotein  (cytosol)
   Genes: G_SO_0780 and G_SO_0779

22. dihydrolipoylprotein:NAD+ oxidoreductase (rxn06493_c0_EXP_1), EC 1.8.1.4
   NAD + Dihydrolipolprotein => NADH + H+ + Lipoylprotein  (cytosol)
   Genes: G_SO_0426

23. glycine lipoylprotein oxidoreductase decarboxylating and acceptor aminomethylating (rxn06377_c0), EC 1.4.4.2
   Glycine + H+ + Lipoylprotein => CO2 + S-Aminomethyldihydrolipoylprotein  (cytosol)
   Genes: G_SO_0781

24. S aminomethyldihydrolipoylprotein 6S tetrahydrofolate aminomethyltransferase ammonia forming (rxn06600_c0_EXP_2), EC 2.1.2.10
   Tetrahydrofolate + S-Aminomethyldihydrolipoylprotein => NH3 + 5-10-Methylenetetrahydrofolate + Dihydrolipolprotein  (cytosol)
   Genes: G_SO_2761

25. dihydrolipoylprotein:NAD+ oxidoreductase (rxn06493_c0_EXP_2), EC 1.8.1.4
   NAD + Dihydrolipolprotein => NADH + H+ + Lipoylprotein  (cytosol)
   Genes: G_SO_3196

26. dihydrolipoylprotein_NAD_plus__oxidoreductase_c0 (reversible) (rxn06493_c0_REV_EXP_1), EC 1.8.1.4
   NADH + H+ + Lipoylprotein => NAD + Dihydrolipolprotein  (cytosol)
   Genes: G_SO_0426

27. dihydrolipoylprotein:NAD+ oxidoreductase (rxn06493_c0_EXP_3), EC 1.8.1.4
   NAD + Dihydrolipolprotein => NADH + H+ + Lipoylprotein  (cytosol)
   Genes: G_SO_4573

28. dihydrolipoylprotein_NAD_plus__oxidoreductase_c0 (reversible) (rxn06493_c0_REV_EXP_2), EC 1.8.1.4
   NADH + H+ + Lipoylprotein => NAD + Dihydrolipolprotein  (cytosol)
   Genes: G_SO_3196

29. dihydrolipoylprotein:NAD+ oxidoreductase (rxn06493_c0_EXP_4), EC 1.8.1.4
   NAD + Dihydrolipolprotein => NADH + H+ + Lipoylprotein  (cytosol)
   Genes: G_SO_0780 and G_SO_0781

30. dihydrolipoylprotein_NAD_plus__oxidoreductase_c0 (reversible) (rxn06493_c0_REV_EXP_3), EC 1.8.1.4
   NADH + H+ + Lipoylprotein => NAD + Dihydrolipolprotein  (cytosol)
   Genes: G_SO_4573

31. dihydrolipoylprotein:NAD+ oxidoreductase (rxn06493_c0_EXP_5), EC 1.8.1.4
   NAD + Dihydrolipolprotein => NADH + H+ + Lipoylprotein  (cytosol)
   Genes: unknown gene and G_SO_0780 and unknown gene

32. dihydrolipoylprotein_NAD_plus__oxidoreductase_c0 (reversible) (rxn06493_c0_REV_EXP_4), EC 1.8.1.4
   NADH + H+ + Lipoylprotein => NAD + Dihydrolipolprotein  (cytosol)
   Genes: G_SO_0780 and G_SO_0781

33. dihydrolipoylprotein_NAD_plus__oxidoreductase_c0 (reversible) (rxn06493_c0_REV_EXP_5), EC 1.8.1.4
   NADH + H+ + Lipoylprotein => NAD + Dihydrolipolprotein  (cytosol)
   Genes: unknown gene and G_SO_0780 and unknown gene

34. L threonine ammonia lyase 2 oxobutanoate forming (rxn00737_c0), EC 4.3.1.19
   L-Threonine => NH3 + 2-Oxobutyrate  (cytosol)
   Genes: G_SO_4344

35. L-Threonine:NAD+ oxidoreductase (rxn01068_c0), EC 1.1.1.103
   NAD + L-Threonine => NADH + H+ + L-2-Amino-acetoacetate  (cytosol)
   Genes: G_SO_4673

36. 3-Phospho-D-glycerate:NAD+ 2-oxidoreductase (rxn01101_c0_EXP_2), EC 1.1.1.95
   NAD + 3-Phosphoglycerate => NADH + H+ + 3-Phosphonooxypyruvate  (cytosol)
   Genes: G_SO_0585

37. 3-Phospho-D-glycerate:NAD+ 2-oxidoreductase (rxn01101_c0_EXP_3), EC 1.1.1.95
   NAD + 3-Phosphoglycerate => NADH + H+ + 3-Phosphonooxypyruvate  (cytosol)
   Genes: G_SO_0862

38. 3-Phospho-D-glycerate:NAD+ 2-oxidoreductase (rxn01101_c0_EXP_4), EC 1.1.1.95
   NAD + 3-Phosphoglycerate => NADH + H+ + 3-Phosphonooxypyruvate  (cytosol)
   Genes: 211586.77.peg.3434

39. ATP:(R)-glycerate 3-phosphotransferase (rxn01102_c0_EXP_2), EC 2.7.1.31
   ATP + Glycerate => ADP + H+ + 3-Phosphoglycerate  (cytosol)
   Genes: 211586.77.peg.4319

40. ATP:(R)-glycerate 3-phosphotransferase (rxn01102_c0_EXP_3), EC 2.7.1.31
   ATP + Glycerate => ADP + H+ + 3-Phosphoglycerate  (cytosol)
   Genes: G_SO_1770

41. L-2,4-diaminobutanoate carboxy-lyase (rxn07465_c0), EC 4.1.1.86
   H+ + L-2,4-Diaminobutyrate => CO2 + 1,3-Propanediamine  (cytosol)

42. choline dehydrogenase (rxn10770_c0_EXP_1), EC 1.1.1.1
   NADH + H+ + Betaine aldehyde => NAD + Choline  (cytosol)
   Genes: G_SO_A0164

43. choline dehydrogenase (rxn10770_c0_EXP_2), EC 1.1.1.1
   NADH + H+ + Betaine aldehyde => NAD + Choline  (cytosol)
   Genes: G_SO_2477

44. choline dehydrogenase (rxn10770_c0_EXP_3), EC 1.1.1.1
   NADH + H+ + Betaine aldehyde => NAD + Choline  (cytosol)
   Genes: G_SO_2136

45. choline dehydrogenase (rxn10770_c0_EXP_4), EC 1.1.1.1
   NADH + H+ + Betaine aldehyde => NAD + Choline  (cytosol)
   Genes: G_SO_1490

46. rxn12191 (rxn12191_c0_EXP_1), EC 1.1.1.-, 1.1.1.1
   NADPH + H+ + Betaine aldehyde => NADP + Choline  (cytosol)
   Genes: G_SO_2136

47. rxn12191 (rxn12191_c0_EXP_2), EC 1.1.1.-, 1.1.1.1
   NADPH + H+ + Betaine aldehyde => NADP + Choline  (cytosol)
   Genes: G_SO_A0164

48. rxn12191 (rxn12191_c0_EXP_3), EC 1.1.1.-, 1.1.1.1
   NADPH + H+ + Betaine aldehyde => NADP + Choline  (cytosol)
   Genes: G_SO_2477

49. rxn12191 (rxn12191_c0_EXP_4), EC 1.1.1.-, 1.1.1.1
   NADPH + H+ + Betaine aldehyde => NADP + Choline  (cytosol)
   Genes: G_SO_1490

50. ATP:L-aspartate 4-phosphotransferase (rxn00337_c0_EXP_1), EC 2.7.2.4
   ATP + L-Aspartate => ADP + 4-Phospho-L-aspartate  (cytosol)
   Genes: G_SO_4055

51. ATP_L_aspartate_4_phosphotransferase_c0 (reversible) (rxn00337_c0_REV_EXP_1), EC 2.7.2.4
   ADP + 4-Phospho-L-aspartate => ATP + L-Aspartate  (cytosol)
   Genes: G_SO_4055

52. ATP:L-aspartate 4-phosphotransferase (rxn00337_c0_EXP_2), EC 2.7.2.4
   ATP + L-Aspartate => ADP + 4-Phospho-L-aspartate  (cytosol)
   Genes: G_SO_3986

53. ATP_L_aspartate_4_phosphotransferase_c0 (reversible) (rxn00337_c0_REV_EXP_2), EC 2.7.2.4
   ADP + 4-Phospho-L-aspartate => ATP + L-Aspartate  (cytosol)
   Genes: G_SO_3986

54. ATP:L-aspartate 4-phosphotransferase (rxn00337_c0_EXP_3), EC 2.7.2.4
   ATP + L-Aspartate => ADP + 4-Phospho-L-aspartate  (cytosol)
   Genes: G_SO_3427

55. ATP_L_aspartate_4_phosphotransferase_c0 (reversible) (rxn00337_c0_REV_EXP_3), EC 2.7.2.4
   ADP + 4-Phospho-L-aspartate => ATP + L-Aspartate  (cytosol)
   Genes: G_SO_3427

56. ATP:L-aspartate 4-phosphotransferase (rxn00337_c0_EXP_4), EC 2.7.2.4
   ATP + L-Aspartate => ADP + 4-Phospho-L-aspartate  (cytosol)
   Genes: G_SO_3415

57. ATP_L_aspartate_4_phosphotransferase_c0 (reversible) (rxn00337_c0_REV_EXP_4), EC 2.7.2.4
   ADP + 4-Phospho-L-aspartate => ATP + L-Aspartate  (cytosol)
   Genes: G_SO_3415

58. ATP:L-aspartate 4-phosphotransferase (rxn00337_c0_EXP_5), EC 2.7.2.4
   ATP + L-Aspartate => ADP + 4-Phospho-L-aspartate  (cytosol)
   Genes: G_SO_0276

59. ATP_L_aspartate_4_phosphotransferase_c0 (reversible) (rxn00337_c0_REV_EXP_5), EC 2.7.2.4
   ADP + 4-Phospho-L-aspartate => ATP + L-Aspartate  (cytosol)
   Genes: G_SO_0276

60. ATP:L-aspartate 4-phosphotransferase (rxn00337_c0_EXP_6), EC 2.7.2.4
   ATP + L-Aspartate => ADP + 4-Phospho-L-aspartate  (cytosol)
   Genes: G_SO_2239

61. ATP_L_aspartate_4_phosphotransferase_c0 (reversible) (rxn00337_c0_REV_EXP_6), EC 2.7.2.4
   ADP + 4-Phospho-L-aspartate => ATP + L-Aspartate  (cytosol)
   Genes: G_SO_2239

62. L-Aspartate-4-semialdehyde:NADP+ oxidoreductase (phosphorylating) (rxn01643_c0), EC 1.2.1.11
   NADPH + H+ + 4-Phospho-L-aspartate => NADP + Phosphate + L-Aspartate4-semialdehyde  (cytosol)
   Genes: G_SO_3070

63. L-Homoserine:NAD+ oxidoreductase (rxn01301_c0_EXP_1), EC 1.1.1.3
   NADH + H+ + L-Aspartate4-semialdehyde => NAD + L-Homoserine  (cytosol)
   Genes: G_SO_4055

64. ATP:L-homoserine O-phosphotransferase (rxn01300_c0), EC 2.7.1.39
   ATP + L-Homoserine => ADP + H+ + O-Phospho-L-homoserine  (cytosol)
   Genes: G_SO_3414

65. O phospho L homoserine phosphate lyase adding waterL threonine forming (rxn01069_c0), EC 4.2.3.1
   H2O + O-Phospho-L-homoserine => Phosphate + L-Threonine  (cytosol)
   Genes: G_SO_3413

66. L-Homoserine:NAD+ oxidoreductase (rxn01301_c0_EXP_2), EC 1.1.1.3
   NADH + H+ + L-Aspartate4-semialdehyde => NAD + L-Homoserine  (cytosol)
   Genes: G_SO_3415

67. L-Homoserine:NAD+ oxidoreductase (rxn01301_c0_EXP_3), EC 1.1.1.3
   NADH + H+ + L-Aspartate4-semialdehyde => NAD + L-Homoserine  (cytosol)
   Genes: G_SO_3088

68. L-Homoserine:NADP+ oxidoreductase (rxn01302_c0_EXP_1), EC 1.1.1.3
   NADPH + H+ + L-Aspartate4-semialdehyde => NADP + L-Homoserine  (cytosol)
   Genes: G_SO_3415

69. L-Homoserine:NADP+ oxidoreductase (rxn01302_c0_EXP_2), EC 1.1.1.3
   NADPH + H+ + L-Aspartate4-semialdehyde => NADP + L-Homoserine  (cytosol)
   Genes: G_SO_4055

70. L-Homoserine:NADP+ oxidoreductase (rxn01302_c0_EXP_3), EC 1.1.1.3
   NADPH + H+ + L-Aspartate4-semialdehyde => NADP + L-Homoserine  (cytosol)
   Genes: G_SO_3088

Genes: G_SO_2248, G_SO_4674, G_SO_4055, G_SO_3986, G_SO_3427, G_SO_3415, G_SO_0276, G_SO_2239, G_SO_3546, G_SO_1223, G_SO_4343, G_SO_3338, G_SO_3471, G_SO_4344, G_SO_4673, G_SO_3413, G_SO_3631, G_SO_0585, G_SO_0862, 211586.77.peg.3434, G_SO_0505, 211586.77.peg.4319, G_SO_1770, G_SO_3414, G_SO_3088, G_SO_3070, G_SO_3024, G_SO_3023, G_SO_2587, G_SO_4208, G_SO_2410, G_SO_2390, G_SO_0781, G_SO_0426, G_SO_3196, G_SO_4573, G_SO_0780, G_SO_0779, G_SO_2761, G_SO_A0164, G_SO_2477, G_SO_2136, G_SO_1490